gapfilled_cpd00067_c0 (C-CoMP-STC/GEM-mit1002): Glutathione metabolism
Organism: an organism or community that the file does not name
6 reactions and 17 genes.
The model file names no subsystems; reactions are grouped by the subsystem or pathway that their identifiers have in BiGG, VMH, KEGG or MetaCyc, so a group may be only a fragment of its pathway.

1. gamma-L-Glutamyl-L-cysteine:glycine ligase (ADP-forming), EC 6.3.2.3
   ATP + Glycine + gamma-Glutamylcysteine → ADP + Phosphate + GSH + H+  (cytosol)
   Genes: 2952 or 136

2. Glutathione:hydrogen-peroxide oxidoreductase, EC 1.11.1.9
   H2O2 + 2 GSH → 2 H2O + Oxidized glutathione  (cytosol)
   Genes: 2177 or 1896

3. glutathione:NADP+ oxidoreductase, EC 1.6.4.2, 1.8.1.7
   NADP + 2 GSH ⇌ NADPH + H+ + Oxidized glutathione  (cytosol)
   Genes: 3519

4. glutathione gamma-glutamylaminopeptidase, EC 2.3.2.2, 3.4.19.13
   H2O + GSH ⇌ L-Glutamate + Cys-Gly  (cytosol)
   Genes: 521 or 1529 or 2173 or 402

5. L-Glutamate:L-cysteine gamma-ligase (ADP-forming), EC 6.3.2.2
   ATP + L-Glutamate + L-Cysteine → ADP + Phosphate + H+ + gamma-Glutamylcysteine  (cytosol)
   Genes: 1187

6. L-cysteinylglycine dipeptidase, EC 3.4.11.1, 3.4.11.2, 3.4.11.23
   H2O + Cys-Gly ⇌ Glycine + L-Cysteine  (cytosol)
   Genes: 1614 or 1614 or 3567 or 2371 or 1948 or 977 or 3092 or 3178

Genes: 2952, 136, 1187, 1614, 3567, 2371, 1948, 977, 3092, 3178, 2177, 1896, 521, 1529, 2173, 402, 3519